Pathway: Metabolic pathways - Moraxella ovis (part 6 of 6)
KEGG pathway moi01100
Organism: Moraxella ovis (Prokaryotes > Bacteria > other Gammaproteobacteria > Moraxella)
Projected from a reference pathway through KEGG orthologs, so not all of it need apply to this organism.

## Further reactions
* Toluate <=> cis-1,2-Dihydroxy-4-methylcyclohexa-3,5-diene-1-carboxylate. Toluate + Oxygen + NADPH + H+ <=> cis-1,2-Dihydroxy-4-methylcyclohexa-3,5-diene-1-carboxylate + NADP+ (R05291, EC 1.14.12.-). Catalysed by benzoate/toluate 1,2-dioxygenase subunit alpha: MOVS_09480; benzoate/toluate 1,2-dioxygenase subunit beta: MOVS_09475; benzoate/toluate 1,2-dioxygenase reductase component: MOVS_09470.
* cis-1,2-Dihydroxy-4-methylcyclohexa-3,5-diene-1-carboxylate <=> 4-Methylcatechol. cis-1,2-Dihydroxy-4-methylcyclohexa-3,5-diene-1-carboxylate + NADP+ <=> 4-Methylcatechol + CO2 + NADPH + H+ (R05293, EC 1.3.1.67). Catalysed by dihydroxycyclohexadiene carboxylate dehydrogenase: MOVS_09455.
* 3-Oxoadipyl-CoA <=> 3-Oxoadipate. Succinyl-CoA + 3-Oxoadipate <=> Succinate + 3-Oxoadipyl-CoA (R02990, EC 2.8.3.6). Catalysed by 3-oxoadipate CoA-transferase, beta subunit: MOVS_09440.
* 3-Hydroxyanthranilate <=> Cinnavalininate. 2 3-Hydroxyanthranilate + 4 Oxygen <=> Cinnavalininate + 2 Superoxide + 2 Hydrogen peroxide + 2 H+ (R02670, EC 1.11.1.21). Catalysed by catalase-peroxidase: MOVS_07960.
* Nicotinate D-ribonucleotide <=> Nicotinate. Nicotinate D-ribonucleotide + Diphosphate + ADP + Orthophosphate <=> Nicotinate + 5-Phospho-alpha-D-ribose 1-diphosphate + ATP + H2O + H+ (R01724, EC 6.3.4.21). Catalysed by nicotinate phosphoribosyltransferase: MOVS_04025.
* Nicotinate <=> Nicotinamide. Nicotinamide + H2O <=> Nicotinate + Ammonia (R01268, EC 3.5.1.19). Catalysed by nicotinamidase/pyrazinamidase: MOVS_06990.
* Nicotinate D-ribonucleotide <=> Deamino-NAD+. Deamino-NAD+ + H2O <=> AMP + Nicotinate D-ribonucleotide (R03004, EC 3.6.1.22, 3.6.1.9). Catalysed by NAD+ diphosphatase: MOVS_04965; nucleoside triphosphate diphosphatase: MOVS_10070.
* Nicotinate D-ribonucleotide <=> Nicotinate D-ribonucleoside. Nicotinate D-ribonucleotide + H2O <=> Nicotinate D-ribonucleoside + Orthophosphate (R03346, EC 3.1.3.5). Catalysed by 5'-nucleotidase: MOVS_02290.
* NAD+ <=> NADP+. ATP + NAD+ <=> ADP + NADP+ (R00104, EC 2.7.1.23). Catalysed by NAD+ kinase: MOVS_03155.
* NAD+ <=> NADP+. NADPH + NAD+ <=> NADP+ + NADH (R00112, EC 1.6.1.1). Catalysed by NAD(P) transhydrogenase: MOVS_06090.
* dGDP <=> dGMP. ATP + dGMP <=> ADP + dGDP (R02090, EC 2.7.4.8). Catalysed by guanylate kinase: MOVS_07595.
* dCDP <=> dCMP. ATP + dCMP <=> ADP + dCDP (R01665, EC 2.7.4.25). Catalysed by CMP/dCMP kinase: MOVS_06040.
* L-Alanine <=> D-Alanine (R00401, EC 5.1.1.1). Catalysed by alanine racemase: MOVS_05675.
* (1R,6S)-1,6-Dihydroxycyclohexa-2,4-diene-1-carboxylate <=> Benzoate. Benzoate + NADPH + H+ + Oxygen <=> (1R,6S)-1,6-Dihydroxycyclohexa-2,4-diene-1-carboxylate + NADP+ (R05622, EC 1.14.12.10). Catalysed by benzoate/toluate 1,2-dioxygenase subunit alpha: MOVS_09480; benzoate/toluate 1,2-dioxygenase subunit beta: MOVS_09475; benzoate/toluate 1,2-dioxygenase reductase component: MOVS_09470.
* Indole <=> L-Tryptophan. L-Serine + Indole <=> L-Tryptophan + H2O (R00674, EC 4.2.1.20). Catalysed by tryptophan synthase alpha chain: MOVS_02975; tryptophan synthase beta chain: MOVS_02965.
* Pyridoxal phosphate <=> Pyridoxamine phosphate. Pyridoxamine phosphate + H2O + Oxygen <=> Pyridoxal phosphate + Ammonia + Hydrogen peroxide (R00277, EC 1.4.3.5). Catalysed by pyridoxamine 5'-phosphate oxidase: MOVS_09985.
* O-Phospho-L-serine <=> L-Cysteine. O-Phospho-L-serine + Hydrogen sulfide <=> L-Cysteine + Orthophosphate (R07274, EC 2.5.1.47). Catalysed by cysteine synthase: MOVS_10075.
* Thiamine <=> 5-(2-Hydroxyethyl)-4-methylthiazole + 4-Amino-5-hydroxymethyl-2-methylpyrimidine. Thiamine + H2O <=> 4-Amino-5-hydroxymethyl-2-methylpyrimidine + 5-(2-Hydroxyethyl)-4-methylthiazole + H+ (R02133, EC 3.5.99.2). Catalysed by thiaminase (transcriptional activator TenA): MOVS_09795.
* 4-Amino-5-aminomethyl-2-methylpyrimidine <=> 4-Amino-5-hydroxymethyl-2-methylpyrimidine. 4-Amino-5-aminomethyl-2-methylpyrimidine + H2O <=> 4-Amino-5-hydroxymethyl-2-methylpyrimidine + Ammonia (R09993, EC 3.5.99.2). Catalysed by thiaminase (transcriptional activator TenA): MOVS_09795.
* dTTP <=> dTMP. dTTP + H2O <=> dTMP + Diphosphate (R11323, EC 3.6.1.9, 3.6.1.-). Catalysed by nucleoside triphosphate diphosphatase: MOVS_10070; nucleoside triphosphate pyrophosphatase: MOVS_08470.
* Thymidine <=> dTMP. dTMP + H2O <=> Thymidine + Orthophosphate (R01569, EC 3.1.3.5). Catalysed by 5'-nucleotidase: MOVS_02290.
* 7,8-Diaminononanoate <=> 8-Amino-7-(carboxyamino)nonanoate. 7,8-Diaminononanoate + CO2 <=> 8-Amino-7-(carboxyamino)nonanoate (R12933, EC 6.3.3.3). Catalysed by dethiobiotin synthetase: MOVS_08680.
* 3-Hydroxypimeloyl-CoA <=> 3-Oxopimeloyl-CoA. 3-Hydroxypimeloyl-CoA + NAD+ <=> 3-Oxopimeloyl-CoA + NADH + H+ (R05305, EC 1.1.1.35). Catalysed by 3-hydroxyacyl-CoA dehydrogenase / enoyl-CoA hydratase / 3-hydroxybutyryl-CoA epimerase / enoyl-CoA isomerase: fadB.
* 3-Oxopimeloyl-CoA <=> Glutaryl-CoA. 3-Oxopimeloyl-CoA + CoA <=> Glutaryl-CoA + Acetyl-CoA (R05586, EC 2.3.1.16). Catalysed by acetyl-CoA acyltransferase: fadA.
* Biotin <=> Biotinyl-5'-AMP. ATP + Biotin <=> Diphosphate + Biotinyl-5'-AMP (R01074, EC 6.3.4.15). Catalysed by BirA family transcriptional regulator, biotin operon repressor / biotin---[acetyl-CoA-carboxylase] ligase: MOVS_02050.
* Biotinyl-5'-AMP <=> Holo-[carboxylase]. Biotinyl-5'-AMP + Apo-[carboxylase] <=> AMP + Holo-[carboxylase] (R05145, EC 6.3.4.15). Catalysed by BirA family transcriptional regulator, biotin operon repressor / biotin---[acetyl-CoA-carboxylase] ligase: MOVS_02050.
* HCO3- <=> CO2. HCO3- + H+ <=> CO2 + H2O (R10092, EC 4.2.1.1). Catalysed by carbonic anhydrase: MOVS_01715, MOVS_02890.
* 7,8-Dihydrobiopterin <=> Biopterin. 7,8-Dihydrobiopterin + NADP+ <=> Biopterin + NADPH + H+ (R12644, EC 1.5.1.33). Catalysed by pteridine reductase: MOVS_07560.
* Tetrahydrobiopterin <=> Biopterin. Tetrahydrobiopterin + 2 NADP+ <=> Biopterin + 2 NADPH + 2 H+ (R01812, EC 1.5.1.33). Catalysed by pteridine reductase: MOVS_07560.
* 4a-Hydroxytetrahydrobiopterin <=> Dihydrobiopterin. 4a-Hydroxytetrahydrobiopterin <=> Dihydrobiopterin + H2O (R04734, EC 4.2.1.96). Catalysed by 4a-hydroxytetrahydrobiopterin dehydratase: MOVS_09790.
* Tetrahydrobiopterin <=> 7,8-Dihydrobiopterin. Tetrahydrobiopterin + NADP+ <=> 7,8-Dihydrobiopterin + NADPH + H+ (R11765, EC 1.5.1.3, 1.5.1.33). Catalysed by dihydrofolate reductase: MOVS_02015; pteridine reductase: MOVS_07560.
* O-Acetyl-L-serine <=> S-Sulfo-L-cysteine. O-Acetyl-L-serine + Thiosulfate <=> S-Sulfo-L-cysteine + Acetate (R03132, EC 2.5.1.144). Catalysed by S-sulfo-L-cysteine synthase (O-acetyl-L-serine-dependent): MOVS_09610.
* L-2,4-Diaminobutanoate <=> 1,3-Diaminopropane. L-2,4-Diaminobutanoate <=> 1,3-Diaminopropane + CO2 (R07650, EC 4.1.1.86). Catalysed by L-2,4-diaminobutyrate decarboxylase: MOVS_07655.
* S-Formylglutathione <=> Formate. S-Formylglutathione + H2O <=> Formate + Glutathione (R00527, EC 3.1.2.12). Catalysed by S-formylglutathione hydrolase: MOVS_06440.
* Molybdoenzyme molybdenum cofactor <=> Guanylyl molybdenum cofactor. Molybdoenzyme molybdenum cofactor + GTP <=> Guanylyl molybdenum cofactor + Diphosphate (R11581, EC 2.7.7.77). Catalysed by molybdenum cofactor guanylyltransferase: MOVS_01680.
* 5-Oxoproline <=> L-Glutamate. ATP + 5-Oxoproline + 2 H2O <=> ADP + Orthophosphate + L-Glutamate (R00251, EC 3.5.2.9). Catalysed by 5-oxoprolinase (ATP-hydrolysing) subunit A: MOVS_07725; 5-oxoprolinase (ATP-hydrolysing) subunit B: MOVS_07715; 5-oxoprolinase (ATP-hydrolysing) subunit C: MOVS_07720.
* Propanoate <=> Propanoyl phosphate. ATP + Propanoate <=> ADP + Propanoyl phosphate (R01353, EC 2.7.2.1). Catalysed by acetate kinase: MOVS_08075.
* myo-Inositol 4-phosphate <=> myo-Inositol. myo-Inositol 4-phosphate + H2O <=> myo-Inositol + Orthophosphate (R01186, EC 3.1.3.25). Catalysed by myo-inositol-1(or 4)-monophosphatase: MOVS_03045.
* Carboxyspermidine <=> Spermidine. Carboxyspermidine <=> Spermidine + CO2 (R09081, EC 4.1.1.96). Catalysed by carboxynorspermidine decarboxylase: MOVS_04605.
* 3,4-Dihydroxymandelaldehyde <=> 3,4-Dihydroxyphenylethyleneglycol. 3,4-Dihydroxyphenylethyleneglycol + NAD+ <=> 3,4-Dihydroxymandelaldehyde + NADH + H+ (R04880, EC 1.1.1.1). Catalysed by alcohol dehydrogenase, propanol-preferring: adhP.
* L-Glutamate 5-semialdehyde <=> L-Glutamate. L-Glutamate 5-semialdehyde + NAD+ + H2O <=> L-Glutamate + NADH + H+ (R00245, EC 1.2.1.88). Catalysed by RHH-type transcriptional regulator, proline utilization regulon repressor / proline dehydrogenase / delta 1-pyrroline-5-carboxylate dehydrogenase: MOVS_05695.
* sn-Glycerol 3-phosphate <=> Glycerone phosphate. sn-Glycerol 3-phosphate + NAD+ <=> Glycerone phosphate + NADH + H+ (R00842, EC 1.1.1.94). Catalysed by glycerol-3-phosphate dehydrogenase (NAD(P)+): MOVS_05545.
* sn-Glycerol 3-phosphate <=> Glycerone phosphate. sn-Glycerol 3-phosphate + NADP+ <=> Glycerone phosphate + NADPH + H+ (R00844, EC 1.1.1.94). Catalysed by glycerol-3-phosphate dehydrogenase (NAD(P)+): MOVS_05545.
* 1-Organyl-2-lyso-sn-glycero-3-phosphocholine <=> 1-Radyl-2-acyl-sn-glycero-3-phosphocholine. 1-Radyl-2-acyl-sn-glycero-3-phosphocholine + H2O <=> 1-Organyl-2-lyso-sn-glycero-3-phosphocholine + Carboxylate (R07387, EC 3.1.1.4). Catalysed by phospholipase A1/A2: MOVS_07520.
* CDP-diacylglycerol <=> Phosphatidylglycerophosphate. CDP-diacylglycerol + sn-Glycerol 3-phosphate <=> CMP + Phosphatidylglycerophosphate (R01801, EC 2.7.8.5). Catalysed by CDP-diacylglycerol---glycerol-3-phosphate 3-phosphatidyltransferase: MOVS_09130.
* Phosphatidylglycerophosphate <=> Phosphatidylglycerol. Phosphatidylglycerophosphate + H2O <=> Phosphatidylglycerol + Orthophosphate (R02029, EC 3.1.3.27). Catalysed by phosphatidylglycerophosphatase A: MOVS_00820.
* Cardiolipin <=> Phosphatidylglycerol. Phosphatidylglycerol + Phosphatidylethanolamine <=> Cardiolipin + Ethanolamine (R11062, EC 2.7.8.-). Catalysed by cardiolipin synthase C: MOVS_05525, MOVS_07340.
* D-Glucose 6-phosphate <=> D-Fructose 6-phosphate (R00771, EC 5.3.1.9). Catalysed by glucose-6-phosphate isomerase: MOVS_00410.
* Cys-Gly <=> Glycine + L-Cysteine. Cys-Gly + H2O <=> L-Cysteine + Glycine (R00899, EC 3.4.11.2, 3.4.13.-). Catalysed by aminopeptidase N: MOVS_07480; dipeptidase D: MOVS_08775.
* Glutathione <=> R-S-Glutathione. RX + Glutathione <=> Halide + R-S-Glutathione (R03522, EC 2.5.1.18). Catalysed by glutathione S-transferase: MOVS_05040.
* R-S-Cysteinylglycine <=> S-Substituted L-cysteine. R-S-Cysteinylglycine + H2O <=> S-Substituted L-cysteine + Glycine (R04951, EC 3.4.11.2, 3.4.13.-). Catalysed by aminopeptidase N: MOVS_07480; dipeptidase D: MOVS_08775.
* Glutathione disulfide <=> Glutathione. 2 Glutathione + NADP+ <=> Glutathione disulfide + NADPH + H+ (R00115, EC 1.8.1.7). Catalysed by glutathione reductase (NADPH): MOVS_08790.
* Glutathione disulfide <=> Glutathione. Hydrogen peroxide + 2 Glutathione <=> Glutathione disulfide + 2 H2O (R00274, EC 1.11.1.9). Catalysed by glutathione peroxidase: MOVS_06130.
* L-Asparagine <=> L-Aspartate. L-Asparagine + H2O <=> L-Aspartate + Ammonia (R00485, EC 3.5.1.1). Catalysed by L-asparaginase: MOVS_06205.
* ITP <=> IMP. ITP + H2O <=> IMP + Diphosphate (R00720, EC 3.6.1.66). Catalysed by XTP/dITP diphosphohydrolase: MOVS_00435; nucleoside triphosphate diphosphatase: MOVS_10070.
* ITP <=> IDP. ATP + IDP <=> ADP + ITP (R00722, EC 2.7.4.6). Catalysed by nucleoside-diphosphate kinase: MOVS_06655.
* Ethanol <=> Acetaldehyde. Ethanol + NAD+ <=> Acetaldehyde + NADH + H+ (R00754, EC 1.1.1.1). Catalysed by alcohol dehydrogenase, propanol-preferring: adhP.
* Acyl-[acyl-carrier protein] <=> trans-2,3-Dehydroacyl-[acyl-carrier protein]. Acyl-[acyl-carrier protein] + NADP+ <=> trans-2,3-Dehydroacyl-[acyl-carrier protein] + NADPH + H+ (R01404, EC 1.3.1.10). Catalysed by enoyl-[acyl-carrier protein] reductase I: MOVS_04000.
* Deoxycytidine <=> dCMP. dCMP + H2O <=> Deoxycytidine + Orthophosphate (R01664, EC 3.1.3.5). Catalysed by 5'-nucleotidase: MOVS_02290.
* Pyridoxal <=> Pyridoxamine. Pyridoxamine + H2O + Oxygen <=> Pyridoxal + Ammonia + Hydrogen peroxide (R01710, EC 1.4.3.5). Catalysed by pyridoxamine 5'-phosphate oxidase: MOVS_09985.
* Pyridoxal <=> Pyridoxine. Pyridoxine + Oxygen <=> Pyridoxal + Hydrogen peroxide (R01711, EC 1.4.3.5). Catalysed by pyridoxamine 5'-phosphate oxidase: MOVS_09985.
* (R)-S-Lactoylglutathione <=> (R)-Lactate. (R)-S-Lactoylglutathione + H2O <=> Glutathione + (R)-Lactate (R01736, EC 3.1.2.6). Catalysed by hydroxyacylglutathione hydrolase: MOVS_04990.
* Arachidonate <=> Phosphatidylcholine. Phosphatidylcholine + H2O <=> 1-Acyl-sn-glycero-3-phosphocholine + Arachidonate (R01317, EC 3.1.1.4). Catalysed by phospholipase A1/A2: MOVS_07520.
* Nicotinamide-beta-riboside <=> Nicotinamide D-ribonucleotide. Nicotinamide D-ribonucleotide + H2O <=> Nicotinamide-beta-riboside + Orthophosphate (R02323, EC 3.1.3.5). Catalysed by 5'-nucleotidase: MOVS_02290.
* Nicotinamide D-ribonucleotide <=> NAD+. NAD+ + H2O <=> AMP + Nicotinamide D-ribonucleotide (R00103, EC 3.6.1.22, 3.6.1.9). Catalysed by NAD+ diphosphatase: MOVS_04965; nucleoside triphosphate diphosphatase: MOVS_10070.
* Nicotinamide D-ribonucleotide <=> NAD+. ATP + Nicotinamide D-ribonucleotide <=> Diphosphate + NAD+ (R00137, EC 2.7.7.1, 2.7.7.18). Catalysed by nicotinate-nucleotide adenylyltransferase: MOVS_08665; HTH-type transcriptional regulator, transcriptional repressor of NAD biosynthesis genes: MOVS_09115; bifunctional NMN adenylyltransferase/nudix hydrolase: MOVS_09565.
* Nicotinamide-beta-riboside <=> Nicotinamide D-ribonucleotide. ATP + Nicotinamide-beta-riboside <=> ADP + Nicotinamide D-ribonucleotide (R02324, EC 2.7.1.22). Catalysed by HTH-type transcriptional regulator, transcriptional repressor of NAD biosynthesis genes: MOVS_09115.
* Deoxyuridine <=> dUMP. dUMP + H2O <=> Deoxyuridine + Orthophosphate (R02102, EC 3.1.3.5). Catalysed by 5'-nucleotidase: MOVS_02290.
* (R)-S-Lactoylglutathione <=> Methylglyoxal. (R)-S-Lactoylglutathione <=> Glutathione + Methylglyoxal (R02530, EC 4.4.1.5). Catalysed by lactoylglutathione lyase: MOVS_02895.
* beta-D-Fructose 6-phosphate <=> alpha-D-Glucose 6-phosphate. alpha-D-Glucose 6-phosphate <=> beta-D-Fructose 6-phosphate (R02740, EC 5.3.1.9). Catalysed by glucose-6-phosphate isomerase: MOVS_00410.
* 3-Oxoacyl-[acyl-carrier protein] <=> (3R)-3-Hydroxyacyl-[acyl-carrier protein]. (3R)-3-Hydroxyacyl-[acyl-carrier protein] + NADP+ <=> 3-Oxoacyl-[acyl-carrier protein] + NADPH + H+ (R02767, EC 1.1.1.100). Catalysed by 3-oxoacyl-[acyl-carrier protein] reductase: fabG.
* (3R)-3-Hydroxyacyl-[acyl-carrier protein] <=> trans-2,3-Dehydroacyl-[acyl-carrier protein]. (3R)-3-Hydroxyacyl-[acyl-carrier protein] <=> trans-2,3-Dehydroacyl-[acyl-carrier protein] + H2O (R10208, EC 4.2.1.59). Catalysed by 3-hydroxyacyl-[acyl-carrier-protein] dehydratase: MOVS_04095.
* UDP-N-acetylmuramoyl-L-alanine <=> UDP-N-acetylmuramoyl-L-alanyl-D-glutamate. ATP + UDP-N-acetylmuramoyl-L-alanine + D-Glutamate <=> ADP + Orthophosphate + UDP-N-acetylmuramoyl-L-alanyl-D-glutamate (R02783, EC 6.3.2.9). Catalysed by UDP-N-acetylmuramoylalanine--D-glutamate ligase: MOVS_01855.
* UDP-N-acetylmuramoyl-L-alanyl-gamma-D-glutamyl-L-lysine <=> UDPMurNAc(oyl-L-Ala-D-gamma-Glu-L-Lys-D-Ala-D-Ala). ATP + UDP-N-acetylmuramoyl-L-alanyl-gamma-D-glutamyl-L-lysine + D-Alanyl-D-alanine <=> ADP + Orthophosphate + UDPMurNAc(oyl-L-Ala-D-gamma-Glu-L-Lys-D-Ala-D-Ala) (R04573, EC 6.3.2.10). Catalysed by UDP-N-acetylmuramoyl-tripeptide--D-alanyl-D-alanine ligase: MOVS_00985.
* UDPMurNAc(oyl-L-Ala-D-gamma-Glu-L-Lys-D-Ala-D-Ala) <=> MurAc(oyl-L-Ala-D-gamma-Glu-L-Lys-D-Ala-D-Ala)-diphospho-undecaprenol. UDPMurNAc(oyl-L-Ala-D-gamma-Glu-L-Lys-D-Ala-D-Ala) + di-trans,poly-cis-Undecaprenyl phosphate <=> UMP + MurAc(oyl-L-Ala-D-gamma-Glu-L-Lys-D-Ala-D-Ala)-diphospho-undecaprenol (R05629, EC 2.7.8.13). Catalysed by phospho-N-acetylmuramoyl-pentapeptide-transferase: MOVS_00990.
* MurAc(oyl-L-Ala-D-gamma-Glu-L-Lys-D-Ala-D-Ala)-diphospho-undecaprenol <=> Undecaprenyl-diphospho-N-acetylmuramoyl-(N-acetylglucosamine)-L-alanyl-gamma-D-glutamyl-L-lysyl-D-alanyl-D-alanine. MurAc(oyl-L-Ala-D-gamma-Glu-L-Lys-D-Ala-D-Ala)-diphospho-undecaprenol + UDP-N-acetyl-alpha-D-glucosamine <=> Undecaprenyl-diphospho-N-acetylmuramoyl-(N-acetylglucosamine)-L-alanyl-gamma-D-glutamyl-L-lysyl-D-alanyl-D-alanine + UDP (R05662, EC 2.4.1.227). Catalysed by UDP-N-acetylglucosamine--N-acetylmuramyl-(pentapeptide) pyrophosphoryl-undecaprenol N-acetylglucosamine transferase: murG.
* XTP <=> Xanthosine 5'-phosphate. XTP + H2O <=> Xanthosine 5'-phosphate + Diphosphate (R02720, EC 3.6.1.66). Catalysed by XTP/dITP diphosphohydrolase: MOVS_00435.
* Pantetheine <=> Pantetheine 4'-phosphate. ATP + Pantetheine <=> ADP + Pantetheine 4'-phosphate (R02971, EC 2.7.1.33). Catalysed by type III pantothenate kinase: MOVS_02045.
* UDP-N-acetylmuramoyl-L-alanine <=> UDP-N-acetylmuramate. ATP + UDP-N-acetylmuramate + L-Alanine <=> ADP + Orthophosphate + UDP-N-acetylmuramoyl-L-alanine (R03193, EC 6.3.2.8). Catalysed by UDP-N-acetylmuramate--alanine ligase: murC (MOVS_07835).
* 2-Carboxy-2,5-dihydro-5-oxofuran-2-acetate <=> 2-Oxo-2,3-dihydrofuran-5-acetate. 2-Carboxy-2,5-dihydro-5-oxofuran-2-acetate <=> 2-Oxo-2,3-dihydrofuran-5-acetate + CO2 (R03470, EC 4.1.1.44). Catalysed by 4-carboxymuconolactone decarboxylase: MOVS_04260.
* Carbamate <=> Carbamoyl phosphate. ATP + Carbamate <=> ADP + Carbamoyl phosphate (R01395, EC 6.3.5.5). Catalysed by carbamoyl-phosphate synthase large subunit: carB; carbamoyl-phosphate synthase small subunit: MOVS_06975.
* Linoleate <=> Phosphatidylcholine. Phosphatidylcholine + H2O <=> 1-Acyl-sn-glycero-3-phosphocholine + Linoleate (R07064, EC 3.1.1.4). Catalysed by phospholipase A1/A2: MOVS_07520.
* Glutaminyl-tRNA <=> L-Glutamine. ATP + L-Glutamine + tRNA(Gln) <=> AMP + Diphosphate + Glutaminyl-tRNA (R03652, EC 6.1.1.18). Catalysed by glutaminyl-tRNA synthetase: MOVS_03550.
* Phylloquinone <=> Phylloquinol. Phylloquinone + NADH + H+ <=> Phylloquinol + NAD+ (R03816, EC 1.6.5.2). Catalysed by NAD(P)H dehydrogenase (quinone): MOVS_08160.
* Glutaminyl-tRNA <=> L-Glutamyl-tRNA(Gln). Glutaminyl-tRNA + L-Glutamate + Orthophosphate + ADP <=> L-Glutamyl-tRNA(Gln) + L-Glutamine + ATP + H2O (R03905, EC 6.3.5.7). Catalysed by aspartyl-tRNA(Asn)/glutamyl-tRNA(Gln) amidotransferase subunit A: MOVS_08485; aspartyl-tRNA(Asn)/glutamyl-tRNA(Gln) amidotransferase subunit B: gatB (MOVS_08500); aspartyl-tRNA(Asn)/glutamyl-tRNA(Gln) amidotransferase subunit C: MOVS_08475.
* 3-Hydroxyisovaleryl-CoA <=> 3-Methylcrotonyl-CoA. 3-Hydroxyisovaleryl-CoA <=> 3-Methylcrotonyl-CoA + H2O (R04137, EC 4.2.1.17). Catalysed by 3-hydroxyacyl-CoA dehydrogenase / enoyl-CoA hydratase / 3-hydroxybutyryl-CoA epimerase / enoyl-CoA isomerase: fadB.
* (2S,3S)-3-Hydroxy-2-methylbutanoyl-CoA <=> 2-Methylacetoacetyl-CoA. (2S,3S)-3-Hydroxy-2-methylbutanoyl-CoA + NAD+ <=> 2-Methylacetoacetyl-CoA + NADH + H+ (R04203, EC 1.1.1.35). Catalysed by 3-hydroxyacyl-CoA dehydrogenase / enoyl-CoA hydratase / 3-hydroxybutyryl-CoA epimerase / enoyl-CoA isomerase: fadB.
* (2S,3S)-3-Hydroxy-2-methylbutanoyl-CoA <=> 2-Methylbut-2-enoyl-CoA. (2S,3S)-3-Hydroxy-2-methylbutanoyl-CoA <=> 2-Methylbut-2-enoyl-CoA + H2O (R04204, EC 4.2.1.17). Catalysed by 3-hydroxyacyl-CoA dehydrogenase / enoyl-CoA hydratase / 3-hydroxybutyryl-CoA epimerase / enoyl-CoA isomerase: fadB.
* Selenohomocysteine <=> L-Selenomethionine. Selenohomocysteine + 5-Methyltetrahydropteroyltri-L-glutamate <=> L-Selenomethionine + Tetrahydropteroyltri-L-glutamate (R09365, EC 2.1.1.14). Catalysed by 5-methyltetrahydropteroyltriglutamate--homocysteine methyltransferase: MOVS_05030.
* L-Selenomethionine <=> Selenomethionyl-tRNA(Met). ATP + L-Selenomethionine + tRNA(Met) <=> AMP + Diphosphate + Selenomethionyl-tRNA(Met) (R04773, EC 6.1.1.10). Catalysed by methionyl-tRNA synthetase: metG (MOVS_03705).
* trans-3-Chloroallyl aldehyde <=> trans-3-Chloro-2-propene-1-ol. trans-3-Chloro-2-propene-1-ol + NAD+ <=> trans-3-Chloroallyl aldehyde + NADH + H+ (R05233, EC 1.1.1.1). Catalysed by alcohol dehydrogenase, propanol-preferring: adhP.
* cis-3-Chloroallyl aldehyde <=> cis-3-Chloro-2-propene-1-ol. cis-3-Chloro-2-propene-1-ol + NAD+ <=> cis-3-Chloroallyl aldehyde + NADH + H+ (R05234, EC 1.1.1.1). Catalysed by alcohol dehydrogenase, propanol-preferring: adhP.
* L-Allothreonine <=> Glycine. L-Allothreonine <=> Glycine + Acetaldehyde (R06171, EC 4.1.2.48). Catalysed by threonine aldolase: MOVS_02255.
* 1-(1-Alkenyl)-sn-glycero-3-phosphoethanolamine <=> O-1-Alk-1-enyl-2-acyl-sn-glycero-3-phosphoethanolamine. O-1-Alk-1-enyl-2-acyl-sn-glycero-3-phosphoethanolamine + H2O <=> 1-(1-Alkenyl)-sn-glycero-3-phosphoethanolamine + Carboxylate (R07379, EC 3.1.1.4). Catalysed by phospholipase A1/A2: MOVS_07520.
* 2-Fluorobenzoate <=> 2-Fluorocyclohexadiene-cis,cis-1,2-diol-1-carboxylate. 2-Fluorobenzoate + NADH + H+ + Oxygen <=> 2-Fluorocyclohexadiene-cis,cis-1,2-diol-1-carboxylate + NAD+ (R08100, EC 1.14.12.10). Catalysed by benzoate/toluate 1,2-dioxygenase subunit alpha: MOVS_09480; benzoate/toluate 1,2-dioxygenase subunit beta: MOVS_09475; benzoate/toluate 1,2-dioxygenase reductase component: MOVS_09470.
* 3-Fluorobenzoate <=> 5-Fluorocyclohexadiene-cis,cis-1,2-diol-1-carboxylate. 3-Fluorobenzoate + NADH + H+ + Oxygen <=> 5-Fluorocyclohexadiene-cis,cis-1,2-diol-1-carboxylate + NAD+ (R08109, EC 1.14.12.10). Catalysed by benzoate/toluate 1,2-dioxygenase subunit alpha: MOVS_09480; benzoate/toluate 1,2-dioxygenase subunit beta: MOVS_09475; benzoate/toluate 1,2-dioxygenase reductase component: MOVS_09470.
* 5-Fluorocyclohexadiene-cis,cis-1,2-diol-1-carboxylate <=> 4-Fluorocatechol. 5-Fluorocyclohexadiene-cis,cis-1,2-diol-1-carboxylate + NAD+ <=> 4-Fluorocatechol + NADH + CO2 + H+ (R08112, EC 1.3.1.25). Catalysed by dihydroxycyclohexadiene carboxylate dehydrogenase: MOVS_09455.
* 4-Fluorocatechol <=> 3-Fluoro-cis,cis-muconate. 4-Fluorocatechol + Oxygen <=> 3-Fluoro-cis,cis-muconate (R08115, EC 1.13.11.1). Catalysed by catechol 1,2-dioxygenase: MOVS_09490.
* 3-Fluoro-cis,cis-muconate <=> 4-Fluoromuconolactone (R08116, EC 5.5.1.1). Catalysed by muconate cycloisomerase: MOVS_09500.
* 4-Fluorobenzoate <=> 4-Fluorocyclohexadiene-cis,cis-1,2-diol-1-carboxylate. 4-Fluorobenzoate + NADH + H+ + Oxygen <=> 4-Fluorocyclohexadiene-cis,cis-1,2-diol-1-carboxylate + NAD+ (R08110, EC 1.14.12.10). Catalysed by benzoate/toluate 1,2-dioxygenase subunit alpha: MOVS_09480; benzoate/toluate 1,2-dioxygenase subunit beta: MOVS_09475; benzoate/toluate 1,2-dioxygenase reductase component: MOVS_09470.
* 4-Fluorocyclohexadiene-cis,cis-1,2-diol-1-carboxylate <=> 4-Fluorocatechol. 4-Fluorocyclohexadiene-cis,cis-1,2-diol-1-carboxylate + NAD+ <=> 4-Fluorocatechol + NADH + CO2 + H+ (R08113, EC 1.3.1.25). Catalysed by dihydroxycyclohexadiene carboxylate dehydrogenase: MOVS_09455.
* L-Allothreonine <=> L-2-Amino-3-oxobutanoic acid. L-Allothreonine + NADP+ <=> L-2-Amino-3-oxobutanoic acid + NADPH + H+ (R10851, EC 1.1.1.381). Catalysed by 3-hydroxy acid dehydrogenase / malonic semialdehyde reductase: MOVS_02960.
* (S)-2-Aminobutanoate <=> 2-Oxobutanoate. (S)-2-Aminobutanoate + 2-Oxoglutarate <=> 2-Oxobutanoate + L-Glutamate (R10991, EC 2.6.1.42). Catalysed by branched-chain amino acid aminotransferase: MOVS_05840.
* (S)-2-Aminobutanoate <=> gamma-L-Glutamyl-L-2-aminobutyrate. ATP + L-Glutamate + (S)-2-Aminobutanoate <=> ADP + Orthophosphate + gamma-L-Glutamyl-L-2-aminobutyrate (R10993, EC 6.3.2.2). Catalysed by glutamate---cysteine ligase: MOVS_10355.
* gamma-L-Glutamyl-L-2-aminobutyrate <=> Ophthalmate. ATP + gamma-L-Glutamyl-L-2-aminobutyrate + Glycine <=> ADP + Orthophosphate + Ophthalmate (R10994, EC 6.3.2.3). Catalysed by glutathione synthase: MOVS_07855.
* Acyl-[acyl-carrier protein] + Malonyl-[acyl-carrier protein] <=> 3-Oxoacyl-[acyl-carrier protein] + CO2 + Acyl-carrier protein (R02768, EC 2.3.1.179, 2.3.1.41). Catalysed by 3-oxoacyl-[acyl-carrier-protein] synthase I: MOVS_08730; 3-oxoacyl-[acyl-carrier-protein] synthase II: MOVS_00070.

## Other genes on the map
* MOVS_03320: cbb3-type cytochrome c oxidase subunit I [K00404; EC 7.1.1.9]
* MOVS_03325: peptidase S41 [K00405]
* MOVS_03735: iron-sulfur protein [K00411; EC 7.1.1.8]
* MOVS_06840: membrane protein [K00424; EC 7.1.1.7]
* MOVS_02595: fatty acid desaturase [K00507; EC 1.14.19.1]
* MOVS_01925: ATP F0F1 synthase subunit alpha [K02111; EC 7.1.2.2, 7.2.2.1]
* MOVS_01940: ATP synthase F0F1 subunit beta [K02112; EC 7.1.2.2, 7.2.2.1]
* MOVS_01920: ATP synthase F0F1 subunit delta [K02113]
* MOVS_01945: ATP synthase F0F1 subunit epsilon [K02114]
* MOVS_01930: ATP F0F1 synthase subunit gamma [K02115]
* MOVS_00975: peptidoglycan synthetase [K03587; EC 3.4.16.4]
* MOVS_06700: peptidoglycan transglycosylase [K03814; EC 2.4.99.28]
* MOVS_03140: penicillin-binding protein [K05365; EC 2.4.99.28, 3.4.16.4]
* MOVS_02495: penicillin-binding protein 1A [K05366; EC 2.4.99.28, 3.4.16.4]
* MOVS_04145: hypothetical protein [K07259; EC 3.4.16.4, 3.4.21.-]

## Modules complete in this genome
* Valine/isoleucine biosynthesis, pyruvate => valine / 2-oxobutanoate => isoleucine (M00019)
* Serine biosynthesis, glycerate-3P => serine (M00020)
* Cysteine biosynthesis, serine => cysteine (M00021)
* Shikimate pathway, phosphoenolpyruvate + erythrose-4P => chorismate (M00022)
* Tryptophan biosynthesis, chorismate => tryptophan (M00023)
* Phenylalanine biosynthesis, chorismate => phenylpyruvate => phenylalanine (M00024)
* Histidine biosynthesis, PRPP => histidine (M00026)
* Ornithine biosynthesis, glutamate => ornithine (M00028)
* De novo purine biosynthesis, PRPP + glutamine => IMP (M00048)
* Adenine ribonucleotide biosynthesis, IMP => ADP,ATP (M00049)
* Guanine ribonucleotide biosynthesis, IMP => GDP,GTP (M00050)
* Pyrimidine ribonucleotide biosynthesis, UMP => UDP/UTP,CDP/CTP (M00052)
* Cytochrome c oxidase, cbb3-type (M00156)
* Deoxyribonucleotide biosynthesis, ADP/GDP/CDP/UDP => dATP/dGTP/dCTP/dUTP (M00053)
* Tyrosine biosynthesis, chorismate => arogenate => tyrosine (M00040)
* beta-Oxidation, acyl-CoA synthesis (M00086)
* CMP-KDO biosynthesis, ribulose-5P => CMP-KDO (M00063)
* Cytochrome bd ubiquinol oxidase (M00153)
* Succinate dehydrogenase, prokaryotes (M00149)
* Citrate cycle, first carbon oxidation, oxaloacetate => 2-oxoglutarate (M00010)
* Citrate cycle, second carbon oxidation, 2-oxoglutarate => oxaloacetate (M00011)
* Glyoxylate cycle (M00012)
* Gluconeogenesis, oxaloacetate => fructose-6P (M00003)
* PRPP biosynthesis, ribose-5P => PRPP (M00005)
* Glutathione biosynthesis, glutamate => glutathione (M00118)
* Pentose phosphate pathway, non-oxidative phase, fructose-6P => ribose-5P (M00007)
* Citrate cycle (TCA cycle, Krebs cycle) (M00009)
* Proline biosynthesis, glutamate => proline (M00015)
* Lysine biosynthesis, succinyl-DAP pathway, aspartate => lysine (M00016)
* Threonine biosynthesis, aspartate => homoserine => threonine (M00018)
* Coenzyme A biosynthesis, pantothenate => CoA (M00120)
* Biotin biosynthesis, pimeloyl-ACP/CoA => biotin (M00123)
* Cytochrome bc1 complex respiratory unit (M00151)
* Betaine biosynthesis, choline => betaine (M00555)
* Glycine cleavage system (M00621)
* Benzoate degradation, benzoate => catechol / methylbenzoate => methylcatechol (M00551)
* Catechol ortho-cleavage, catechol => 3-oxoadipate (M00568)
* Isoleucine biosynthesis, threonine => 2-oxobutanoate => isoleucine (M00570)
* F-type ATPase, prokaryotes and chloroplasts (M00157)
* Phosphate acetyltransferase-acetate kinase pathway, acetyl-CoA => acetate (M00579)
* Leucine biosynthesis, 2-oxoisovalerate => 2-oxoisocaproate (M00432)
* Fatty acid biosynthesis, elongation (M00083)
* Pyruvate oxidation, pyruvate => acetyl-CoA (M00307)
* Phosphatidylethanolamine (PE) biosynthesis, PA => PS => PE (M00093)
* Arginine biosynthesis, ornithine => arginine (M00844)
* Lipoic acid biosynthesis, plants and bacteria, octanoyl-ACP => dihydrolipoyl-E2/H (M00881)
* Molybdenum cofactor biosynthesis, GTP => molybdenum cofactor (M00880)
* Pyrimidine deoxyribonucleotide biosynthesis, UDP => dTTP (M00938)
* Proline degradation, proline => glutamate (M00970)
* UDP-GlcNAc biosynthesis, prokaryotes, Fru-6P => UDP-GlcNAc (M00909)
* UDP-MurNAc biosynthesis, Fru-6P => UDP-MurNAc (M00995)
* PreQ1 biosynthesis, GTP => 7-Aminomethyl-7-deazaguanine (M00988)
* UDP-MurNAc biosynthesis, anhMurNAc => UDP-MurNAc (M00996)
* Methylcitrate cycle (M00982)

## Related pathways
* Glycolysis / Gluconeogenesis; Citrate cycle (TCA cycle); Pentose phosphate pathway; Pentose and glucuronate interconversions; Fructose and mannose metabolism; Fatty acid biosynthesis; Fatty acid elongation; Fatty acid degradation; Ubiquinone and other terpenoid-quinone biosynthesis; Oxidative phosphorylation; Arginine biosynthesis; Purine metabolism; Pyrimidine metabolism; Alanine, aspartate and glutamate metabolism; Glycine, serine and threonine metabolism; Monobactam biosynthesis; Cysteine and methionine metabolism; Valine, leucine and isoleucine degradation; Valine, leucine and isoleucine biosynthesis; Lysine biosynthesis; Lysine degradation; Arginine and proline metabolism; Carbapenem biosynthesis; Histidine metabolism; Tyrosine metabolism; Phenylalanine metabolism; Chlorocyclohexane and chlorobenzene degradation; Benzoate degradation; Fluorobenzoate degradation; Tryptophan metabolism; Phenylalanine, tyrosine and tryptophan biosynthesis; Novobiocin biosynthesis; beta-Alanine metabolism; Taurine and hypotaurine metabolism; Selenocompound metabolism; Cyanoamino acid metabolism; D-Amino acid metabolism; Glutathione metabolism; Starch and sucrose metabolism; Amino sugar and nucleotide sugar metabolism; Lipopolysaccharide biosynthesis; O-Antigen nucleotide sugar biosynthesis; Exopolysaccharide biosynthesis; Peptidoglycan biosynthesis; Teichoic acid biosynthesis; Glycerolipid metabolism; Inositol phosphate metabolism; Glycerophospholipid metabolism; Ether lipid metabolism; alpha-Linolenic acid metabolism; Pyruvate metabolism; Xylene degradation; Toluene degradation; Chloroalkane and chloroalkene degradation; Naphthalene degradation; Glyoxylate and dicarboxylate metabolism; Propanoate metabolism; Butanoate metabolism; C5-Branched dibasic acid metabolism; One carbon pool by folate; Methane metabolism; Carbon fixation by Calvin cycle; Other carbon fixation pathways; Thiamine metabolism; Riboflavin metabolism; Vitamin B6 metabolism; Nicotinate and nicotinamide metabolism; Pantothenate and CoA biosynthesis; Biotin metabolism; Lipoic acid metabolism; Folate biosynthesis; Porphyrin metabolism; Terpenoid backbone biosynthesis; Pinene, camphor and geraniol degradation; Nitrogen metabolism; Sulfur metabolism; Caprolactam degradation; Biosynthesis of various plant secondary metabolites; Biosynthesis of unsaturated fatty acids
